Organism: Haemophilus parainfluenzae
Category: Metabolite Pathway / Metabolic
Propagated by homology from SMP0653487

Description
The metabolism of 1-Acyl-sn-glycero-3-phosphoethanolamine compounds represents a tightly coordinated sequence of biosynthetic and degradative processes that connect lipid metabolism with central carbon pathways such as glycolysis. The pathway typically begins with the formation of glycerol 3-phosphate, generated through the NADPH-dependent reduction of dihydroxyacetone phosphate (DHAP) by glycerol-3-phosphate dehydrogenase, linking the lipid pathway to glycolytic intermediates. This glycerol 3-phosphate then serves as a foundational scaffold for phospholipid biosynthesis. In the first acylation step, glycerol-3-phosphate acyltransferase transfers an acyl group from a corresponding acyl-CoA (such as lauroyl-, myristoyl-, or palmitoyl-CoA) to the sn-1 position, producing a lysophosphatidic acid (LysoPA) species. A second acyl chain, typically unsaturated, is added at the sn-2 position by 1-acylglycerol-3-phosphate O-acyltransferase, forming a fully acylated phosphatidic acid (PA). This PA is then activated by CDP-diglyceride synthetase using cytidine triphosphate (CTP) to yield CDP-diacylglycerol (CDP-DG), a key intermediate in the biosynthesis of phospholipids. Through the action of phosphatidylserine synthase, L-serine is incorporated to form phosphatidylserine (PS), which is subsequently decarboxylated by phosphatidylserine decarboxylase to produce phosphatidylethanolamine (PE). This PE can then undergo N-acylation of its ethanolamine headgroup, catalyzed by phospholipase A1, which transfers an additional acyl group (often saturated) from an acyl-CoA to form 1-Acyl-sn-glycero-3-phosphoethanolamine (N-acyl-PE). At this point, the N-acyl-PE molecule may function as a membrane-associated signaling or structural lipid. However, it can also be routed back into central metabolism. Glycerophosphoryl diester phosphodiesterase hydrolyzes the compound to yield 1-acyl-sn-glycerol 3-phosphate, ethanolamine, and a proton. The liberated ethanolamine is further catabolized by ethanolamine ammonia-lyase, which converts it into acetaldehyde and ammonia. Acetaldehyde is then oxidized by acetaldehyde dehydrogenase in the presence of NAD⁺ and Coenzyme A to form acetyl-CoA, a core metabolic intermediate that feeds directly into the TCA cycle or glycolysis via the acetyl-CoA.

Pathway: 1-Acyl-sn-glycero-3-phosphoethanolamine (N-C16:0) metabolism (SMP0685554)